Transport in an organism or community that the file does not name (part 18 of 103)
Subsystem of pcSecKmarx (edkerk/pcSecYeastSpecies), a genome-scale metabolic model of an organism or community that the file does not name. It holds 21455 reactions and 269 genes.
The model file names no subsystems; reactions are grouped by the subsystem or pathway that their identifiers have in BiGG, VMH, KEGG or MetaCyc, so a group may be only a fragment of its pathway.

reaction | equation | compartment | EC | gene rule | PMID
KLMA 70117 DSB cycle accumulation sec pdi1p ero1p complex | 20 oxygen[endoplasmic reticulum] + 40 glutathione [endoplasmic reticulum] + KLMA_70117_DSB_misf [endoplasmic reticulum] → 20 glutathione disulfide [endoplasmic reticulum] + 20 hydrogen peroxide [endoplasmic reticulum] + KLMA_70117_DSB_misf2 [endoplasmic reticulum] | several | - | - | -
KLMA 70117 DSB cycle accumulation sec acc kar2p complex | 50 H2O[endoplasmic reticulum] + 50 ATP [endoplasmic reticulum] + KLMA_70117_DSB_misf2 [endoplasmic reticulum] → 50 H+[endoplasmic reticulum] + 50 phosphate [endoplasmic reticulum] + 50 ADP [endoplasmic reticulum] + KLMA_70117_DSB_misfolding_acc [endoplasmic reticulum] | several | - | - | -
KLMA 70367 DSB OG M1 M9 ERAD2A sec Pdi1p complex | 6 glutathione [endoplasmic reticulum] + KLMA_70367_DSB_OG_M1_M9_misf [endoplasmic reticulum] → 6 H+[endoplasmic reticulum] + 3 glutathione disulfide [endoplasmic reticulum] + KLMA_70367_DSB_OG_M1_M9_misf_G1 [endoplasmic reticulum] | several | - | - | -
KLMA_70367_DSB_OG_M1_M9_ER demanosylation_s_ERAD3A_sec_Mns1p_complex | 4 H2O[endoplasmic reticulum] + KLMA_70367_DSB_OG_M1_M9_misf_G1 [endoplasmic reticulum] → 4 D-mannose [endoplasmic reticulum] + KLMA_70367_DSB_OG_M1_M9_misf_G2 [endoplasmic reticulum] | several | - | - | -
KLMA_70367_DSB_OG_M1_M9_ERNG_FL_NG_Htm1p_Pdi1P complex ER demanosylation | 4 H2O[endoplasmic reticulum] + KLMA_70367_DSB_OG_M1_M9_misf_G2 [endoplasmic reticulum] → 4 D-mannose [endoplasmic reticulum] + KLMA_70367_DSB_OG_M1_M9_misf_G3 [endoplasmic reticulum] | several | - | - | -
KLMA 70367 DSB OG M1 M9 cycle accumulation sec pdi1p ero1p complex | 30 oxygen[endoplasmic reticulum] + 60 glutathione [endoplasmic reticulum] + KLMA_70367_DSB_OG_M1_M9_misf [endoplasmic reticulum] → 30 glutathione disulfide [endoplasmic reticulum] + 30 hydrogen peroxide [endoplasmic reticulum] + KLMA_70367_DSB_OG_M1_M9_misf2 [endoplasmic reticulum] | several | - | - | -
KLMA 70367 DSB OG M1 M9 cycle accumulation sec acc kar2p complex | 110 H2O[endoplasmic reticulum] + 110 ATP [endoplasmic reticulum] + KLMA_70367_DSB_OG_M1_M9_misf2 [endoplasmic reticulum] → 110 H+[endoplasmic reticulum] + 110 phosphate [endoplasmic reticulum] + 110 ADP [endoplasmic reticulum] + KLMA_70367_DSB_OG_M1_M9_misfolding_acc [endoplasmic reticulum] | several | - | - | -
dummyER DSB GPI G6 OG M1 M9 ERAD2A sec Pdi1p complex | 0.0420575 glutathione [endoplasmic reticulum] + dummyER_DSB_GPI_G6_OG_M1_M9_misf [endoplasmic reticulum] → 0.0420575 H+[endoplasmic reticulum] + 0.0210287 glutathione disulfide [endoplasmic reticulum] + dummyER_DSB_GPI_G6_OG_M1_M9_misf_G1 [endoplasmic reticulum] | several | - | - | -
dummyER_DSB_GPI_G6_OG_M1_M9_ER demanosylation_s_ERAD3A_sec_Mns1p_complex | 0.332226 H2O[endoplasmic reticulum] + dummyER_DSB_GPI_G6_OG_M1_M9_misf_G1 [endoplasmic reticulum] → 0.332226 D-mannose [endoplasmic reticulum] + dummyER_DSB_GPI_G6_OG_M1_M9_misf_G2 [endoplasmic reticulum] | several | - | - | -
dummyER_DSB_GPI_G6_OG_M1_M9_ERNG_FL_NG_Htm1p_Pdi1P complex ER demanosylation | 0.332226 H2O[endoplasmic reticulum] + dummyER_DSB_GPI_G6_OG_M1_M9_misf_G2 [endoplasmic reticulum] → 0.332226 D-mannose [endoplasmic reticulum] + dummyER_DSB_GPI_G6_OG_M1_M9_misf_G3 [endoplasmic reticulum] | several | - | - | -
dummyER DSB GPI G6 OG M1 M9 GPImisfoldII | 0.0394632 H2O[endoplasmic reticulum] + dummyER_DSB_GPI_G6_OG_M1_M9_misf_G3 [endoplasmic reticulum] → 0.0394632 6-O-2-O-alpha-D-mannosyl-(1-2)-{alpha-D-mannosyl-2-O-((2-aminoethyl)phosphoryl)-(1-2)-alpha-D-mannosyl-(1-6)-2-O-((2-aminoethyl)phosphoryl)-alpha-D-mannosyl-(1-4)-alpha-D-glucosaminyl}-O-inositol-P-ceramide C (C26) [endoplasmic reticulum] + dummyER_DSB_GPI_G6_OG_M1_M9_misf_G4 [endoplasmic reticulum] | several | - | - | -
dummyER DSB GPI G6 OG M1 M9 cycle accumulation sec pdi1p ero1p complex | 0.210287 oxygen[endoplasmic reticulum] + 0.420575 glutathione [endoplasmic reticulum] + dummyER_DSB_GPI_G6_OG_M1_M9_misf [endoplasmic reticulum] → 0.210287 glutathione disulfide [endoplasmic reticulum] + 0.210287 hydrogen peroxide [endoplasmic reticulum] + dummyER_DSB_GPI_G6_OG_M1_M9_misf2 [endoplasmic reticulum] | several | - | - | -
active diffusion: glutathione [m]=>[c] | H2O [mitochondrion] + ATP [mitochondrion] + glutathione [mitochondrion] → H+ [mitochondrion] + ADP [mitochondrion] + phosphate [mitochondrion] + glutathione [cytoplasm] | several | - | KLMA_10089 | -
active diffusion: glutathione [m]=>[c] | H2O [mitochondrion] + ATP [mitochondrion] + glutathione [mitochondrion] → H+ [mitochondrion] + ADP [mitochondrion] + phosphate [mitochondrion] + glutathione [cytoplasm] | several | - | KLMA_80021 | -
active diffusion: glutathione [m]=>[c] | H2O [mitochondrion] + ATP [mitochondrion] + glutathione [mitochondrion] → H+ [mitochondrion] + ADP [mitochondrion] + phosphate [mitochondrion] + glutathione [cytoplasm] | several | - | KLMA_30034 | -
active diffusion: hexadec-2-enoyl-CoA [m]=>[c] | H2O [mitochondrion] + ATP [mitochondrion] + hexadec-2-enoyl-CoA [cytoplasm] → H+ [mitochondrion] + ADP [mitochondrion] + phosphate [mitochondrion] + hexadec-2-enoyl-CoA [mitochondrion] | several | - | KLMA_20193 | -
active diffusion: lanosterol [c]=>[e] | ATP [cytoplasm] + H2O [cytoplasm] + lanosterol [cytoplasm] → H+ [cytoplasm] + ADP [cytoplasm] + phosphate [cytoplasm] + lanosterol [extracellular] | several | - | KLMA_20644 | -
active diffusion: lanosterol [c]=>[e] | ATP [cytoplasm] + H2O [cytoplasm] + lanosterol [cytoplasm] → H+ [cytoplasm] + ADP [cytoplasm] + phosphate [cytoplasm] + lanosterol [extracellular] | several | - | KLMA_50118 | -
active diffusion: lanosterol [c]=>[e] | ATP [cytoplasm] + H2O [cytoplasm] + lanosterol [cytoplasm] → H+ [cytoplasm] + ADP [cytoplasm] + phosphate [cytoplasm] + lanosterol [extracellular] | several | - | KLMA_70191 | -
active diffusion: lanosterol [c]=>[e] | ATP [cytoplasm] + H2O [cytoplasm] + lanosterol [cytoplasm] → H+ [cytoplasm] + ADP [cytoplasm] + phosphate [cytoplasm] + lanosterol [extracellular] | several | - | KLMA_10710 | -
active diffusion: lanosterol [c]=>[e] | ATP [cytoplasm] + H2O [cytoplasm] + lanosterol [cytoplasm] → H+ [cytoplasm] + ADP [cytoplasm] + phosphate [cytoplasm] + lanosterol [extracellular] | several | - | KLMA_50290 | -
active diffusion: myristoyl-CoA [m]=>[c] | H2O [mitochondrion] + ATP [mitochondrion] + myristoyl-CoA [cytoplasm] → H+ [mitochondrion] + ADP [mitochondrion] + phosphate [mitochondrion] + myristoyl-CoA [mitochondrion] | several | - | KLMA_20193 | -
active diffusion: palmitoyl-CoA [m]=>[c] | H2O [mitochondrion] + ATP [mitochondrion] + palmitoyl-CoA [cytoplasm] → H+ [mitochondrion] + ADP [mitochondrion] + phosphate [mitochondrion] + palmitoyl-CoA [mitochondrion] | several | - | KLMA_20193 | -
active diffusion: riboflavin [e]=>[c] | ATP [cytoplasm] + H2O [cytoplasm] + riboflavin [extracellular] → H+ [cytoplasm] + ADP [cytoplasm] + phosphate [cytoplasm] + riboflavin [cytoplasm] | several | - | KLMA_10655 | -
active diffusion: riboflavin [e]=>[c] | ATP [cytoplasm] + H2O [cytoplasm] + riboflavin [extracellular] → H+ [cytoplasm] + ADP [cytoplasm] + phosphate [cytoplasm] + riboflavin [cytoplasm] | several | - | KLMA_40244 | -
active diffusion: riboflavin [e]=>[c] | ATP [cytoplasm] + H2O [cytoplasm] + riboflavin [extracellular] → H+ [cytoplasm] + ADP [cytoplasm] + phosphate [cytoplasm] + riboflavin [cytoplasm] | several | - | KLMA_40245 | -
active diffusion: riboflavin [e]=>[c] | ATP [cytoplasm] + H2O [cytoplasm] + riboflavin [extracellular] → H+ [cytoplasm] + ADP [cytoplasm] + phosphate [cytoplasm] + riboflavin [cytoplasm] | several | - | KLMA_10653 | -
active diffusion: TDP [m]=>[c] | TDP [mitochondrion] + H2O [mitochondrion] + ATP [mitochondrion] → TDP [cytoplasm] + H+ [mitochondrion] + ADP [mitochondrion] + phosphate [mitochondrion] | several | - | KLMA_10089 | -
active diffusion: TDP [m]=>[c] | TDP [mitochondrion] + H2O [mitochondrion] + ATP [mitochondrion] → TDP [cytoplasm] + H+ [mitochondrion] + ADP [mitochondrion] + phosphate [mitochondrion] | several | - | KLMA_80021 | -
active diffusion: TDP [m]=>[c] | TDP [mitochondrion] + H2O [mitochondrion] + ATP [mitochondrion] → TDP [cytoplasm] + H+ [mitochondrion] + ADP [mitochondrion] + phosphate [mitochondrion] | several | - | KLMA_30034 | -
active diffusion: trans-tetradec-2-enoyl-CoA [m]=>[c] | H2O [mitochondrion] + ATP [mitochondrion] + trans-tetradec-2-enoyl-CoA [cytoplasm] → H+ [mitochondrion] + ADP [mitochondrion] + phosphate [mitochondrion] + trans-tetradec-2-enoyl-CoA [mitochondrion] | several | - | KLMA_20193 | -
active diffusion: vitamin D3 [c]=>[e] | ATP [cytoplasm] + H2O [cytoplasm] + vitamin D3 [cytoplasm] → H+ [cytoplasm] + ADP [cytoplasm] + phosphate [cytoplasm] + vitamin D3 [extracellular] | several | - | KLMA_20644 | -
active diffusion: vitamin D3 [c]=>[e] | ATP [cytoplasm] + H2O [cytoplasm] + vitamin D3 [cytoplasm] → H+ [cytoplasm] + ADP [cytoplasm] + phosphate [cytoplasm] + vitamin D3 [extracellular] | several | - | KLMA_50118 | -
active diffusion: vitamin D3 [c]=>[e] | ATP [cytoplasm] + H2O [cytoplasm] + vitamin D3 [cytoplasm] → H+ [cytoplasm] + ADP [cytoplasm] + phosphate [cytoplasm] + vitamin D3 [extracellular] | several | - | KLMA_70191 | -
active diffusion: vitamin D3 [c]=>[e] | ATP [cytoplasm] + H2O [cytoplasm] + vitamin D3 [cytoplasm] → H+ [cytoplasm] + ADP [cytoplasm] + phosphate [cytoplasm] + vitamin D3 [extracellular] | several | - | KLMA_10710 | -
active diffusion: vitamin D3 [c]=>[e] | ATP [cytoplasm] + H2O [cytoplasm] + vitamin D3 [cytoplasm] → H+ [cytoplasm] + ADP [cytoplasm] + phosphate [cytoplasm] + vitamin D3 [extracellular] | several | - | KLMA_50290 | -
symport: 5-aminolevulinate, H+ [e]=>[c] | H+ [extracellular] + 5-aminolevulinate [extracellular] → H+ [cytoplasm] + 5-aminolevulinate [cytoplasm] | several | - | KLMA_50040 | -
diffusion: 5-aminolevulinate[c]<=>[m] | 5-aminolevulinate [cytoplasm] ⇌ 5-aminolevulinate [mitochondrion] | several | - | - | -
symport: 5-aminolevulinate, H+ [e]=>[c] | H+ [extracellular] + 5-aminolevulinate [extracellular] → H+ [cytoplasm] + 5-aminolevulinate [cytoplasm] | several | - | KLMA_20833 | -
symport: 5-aminolevulinate, H+ [e]=>[c] | H+ [extracellular] + 5-aminolevulinate [extracellular] → H+ [cytoplasm] + 5-aminolevulinate [cytoplasm] | several | - | KLMA_50637 | -
symport: 5-aminolevulinate, H+ [e]=>[c] | H+ [extracellular] + 5-aminolevulinate [extracellular] → H+ [cytoplasm] + 5-aminolevulinate [cytoplasm] | several | - | KLMA_10106 | -
symport: 5-aminolevulinate, H+ [e]=>[c] | H+ [extracellular] + 5-aminolevulinate [extracellular] → H+ [cytoplasm] + 5-aminolevulinate [cytoplasm] | several | - | KLMA_60074 | -
symport: 5-aminolevulinate, H+ [e]=>[c] | H+ [extracellular] + 5-aminolevulinate [extracellular] → H+ [cytoplasm] + 5-aminolevulinate [cytoplasm] | several | - | KLMA_10394 | -
symport: 5-aminolevulinate, H+ [e]=>[c] | H+ [extracellular] + 5-aminolevulinate [extracellular] → H+ [cytoplasm] + 5-aminolevulinate [cytoplasm] | several | - | KLMA_10071 | -
symport: 5-aminolevulinate, H+ [e]=>[c] | H+ [extracellular] + 5-aminolevulinate [extracellular] → H+ [cytoplasm] + 5-aminolevulinate [cytoplasm] | several | - | KLMA_80054 | -
symport: 5-aminolevulinate, H+ [e]=>[c] | H+ [extracellular] + 5-aminolevulinate [extracellular] → H+ [cytoplasm] + 5-aminolevulinate [cytoplasm] | several | - | KLMA_30509 | -
symport: 5-aminolevulinate, H+ [e]=>[c] | H+ [extracellular] + 5-aminolevulinate [extracellular] → H+ [cytoplasm] + 5-aminolevulinate [cytoplasm] | several | - | KLMA_10107 | -
symport: 5-aminolevulinate, H+ [e]=>[c] | H+ [extracellular] + 5-aminolevulinate [extracellular] → H+ [cytoplasm] + 5-aminolevulinate [cytoplasm] | several | - | KLMA_30073 | -
symport: 5-aminolevulinate, H+ [e]=>[c] | H+ [extracellular] + 5-aminolevulinate [extracellular] → H+ [cytoplasm] + 5-aminolevulinate [cytoplasm] | several | - | KLMA_70214 | -
symport: 5-aminolevulinate, H+ [e]=>[c] | H+ [extracellular] + 5-aminolevulinate [extracellular] → H+ [cytoplasm] + 5-aminolevulinate [cytoplasm] | several | - | KLMA_30017 | -
symport: 5-aminolevulinate, H+ [e]=>[c] | H+ [extracellular] + 5-aminolevulinate [extracellular] → H+ [cytoplasm] + 5-aminolevulinate [cytoplasm] | several | - | KLMA_60221 | -
symport: 5-aminolevulinate, H+ [e]=>[c] | H+ [extracellular] + 5-aminolevulinate [extracellular] → H+ [cytoplasm] + 5-aminolevulinate [cytoplasm] | several | - | KLMA_50232 | -
symport: 5-aminolevulinate, H+ [e]=>[c] | H+ [extracellular] + 5-aminolevulinate [extracellular] → H+ [cytoplasm] + 5-aminolevulinate [cytoplasm] | several | - | KLMA_30352 | -
symport: 5-aminolevulinate, H+ [e]=>[c] | H+ [extracellular] + 5-aminolevulinate [extracellular] → H+ [cytoplasm] + 5-aminolevulinate [cytoplasm] | several | - | KLMA_50507 | -
symport: 5-aminolevulinate, H+ [e]=>[c] | H+ [extracellular] + 5-aminolevulinate [extracellular] → H+ [cytoplasm] + 5-aminolevulinate [cytoplasm] | several | - | KLMA_10532 | -
symport: 5-aminolevulinate, H+ [e]=>[c] | H+ [extracellular] + 5-aminolevulinate [extracellular] → H+ [cytoplasm] + 5-aminolevulinate [cytoplasm] | several | - | KLMA_10386 | -
symport: 5-aminolevulinate, H+ [e]=>[c] | H+ [extracellular] + 5-aminolevulinate [extracellular] → H+ [cytoplasm] + 5-aminolevulinate [cytoplasm] | several | - | KLMA_70384 | -
symport: 5-aminolevulinate, H+ [e]=>[c] | H+ [extracellular] + 5-aminolevulinate [extracellular] → H+ [cytoplasm] + 5-aminolevulinate [cytoplasm] | several | - | KLMA_80006 | -
symport: 5-aminolevulinate, H+ [e]=>[c] | H+ [extracellular] + 5-aminolevulinate [extracellular] → H+ [cytoplasm] + 5-aminolevulinate [cytoplasm] | several | - | KLMA_80007 | -
symport: 5-aminolevulinate, H+ [e]=>[c] | H+ [extracellular] + 5-aminolevulinate [extracellular] → H+ [cytoplasm] + 5-aminolevulinate [cytoplasm] | several | - | KLMA_10102 | -
symport: 5-aminolevulinate, H+ [e]=>[c] | H+ [extracellular] + 5-aminolevulinate [extracellular] → H+ [cytoplasm] + 5-aminolevulinate [cytoplasm] | several | - | KLMA_70424 | -
symport: 5-aminolevulinate, H+ [e]=>[c] | H+ [extracellular] + 5-aminolevulinate [extracellular] → H+ [cytoplasm] + 5-aminolevulinate [cytoplasm] | several | - | KLMA_80233 | -
symport: 5-aminolevulinate, H+ [e]=>[c] | H+ [extracellular] + 5-aminolevulinate [extracellular] → H+ [cytoplasm] + 5-aminolevulinate [cytoplasm] | several | - | KLMA_70152 | -
symport: 5-aminolevulinate, H+ [e]=>[c] | H+ [extracellular] + 5-aminolevulinate [extracellular] → H+ [cytoplasm] + 5-aminolevulinate [cytoplasm] | several | - | KLMA_80122 | -
symport: 5-aminolevulinate, H+ [e]=>[c] | H+ [extracellular] + 5-aminolevulinate [extracellular] → H+ [cytoplasm] + 5-aminolevulinate [cytoplasm] | several | - | KLMA_40123 | -
symport: 5-aminolevulinate, H+ [e]=>[c] | H+ [extracellular] + 5-aminolevulinate [extracellular] → H+ [cytoplasm] + 5-aminolevulinate [cytoplasm] | several | - | KLMA_10005 | -
symport: adenine, H+ [e]=>[c] | H+ [extracellular] + adenine [extracellular] → H+ [cytoplasm] + adenine [cytoplasm] | several | - | KLMA_10836 | -
symport: adenine, H+ [e]=>[c] | H+ [extracellular] + adenine [extracellular] → H+ [cytoplasm] + adenine [cytoplasm] | several | - | KLMA_70007 | -
symport: adenine, H+ [e]=>[c] | H+ [extracellular] + adenine [extracellular] → H+ [cytoplasm] + adenine [cytoplasm] | several | - | KLMA_70186 | -
symport: adenine, H+ [e]=>[c] | H+ [extracellular] + adenine [extracellular] → H+ [cytoplasm] + adenine [cytoplasm] | several | - | KLMA_70462 | -
symport: adenine, H+ [e]=>[c] | H+ [extracellular] + adenine [extracellular] → H+ [cytoplasm] + adenine [cytoplasm] | several | - | KLMA_80427 | -
symport: adenine, H+ [e]=>[c] | H+ [extracellular] + adenine [extracellular] → H+ [cytoplasm] + adenine [cytoplasm] | several | - | KLMA_20490 | -
symport: beta-alanine, H+ [e]=>[c] | H+ [extracellular] + beta-alanine [extracellular] → H+ [cytoplasm] + beta-alanine [cytoplasm] | several | - | KLMA_50040 | -
symport: beta-alanine, H+ [e]=>[c] | H+ [extracellular] + beta-alanine [extracellular] → H+ [cytoplasm] + beta-alanine [cytoplasm] | several | - | KLMA_30017 | -
symport: beta-alanine, H+ [e]=>[c] | H+ [extracellular] + beta-alanine [extracellular] → H+ [cytoplasm] + beta-alanine [cytoplasm] | several | - | KLMA_60221 | -
symport: beta-alanine, H+ [e]=>[c] | H+ [extracellular] + beta-alanine [extracellular] → H+ [cytoplasm] + beta-alanine [cytoplasm] | several | - | KLMA_50232 | -
symport: beta-alanine, H+ [e]=>[c] | H+ [extracellular] + beta-alanine [extracellular] → H+ [cytoplasm] + beta-alanine [cytoplasm] | several | - | KLMA_30352 | -
symport: beta-alanine, H+ [e]=>[c] | H+ [extracellular] + beta-alanine [extracellular] → H+ [cytoplasm] + beta-alanine [cytoplasm] | several | - | KLMA_50507 | -
symport: beta-alanine, H+ [e]=>[c] | H+ [extracellular] + beta-alanine [extracellular] → H+ [cytoplasm] + beta-alanine [cytoplasm] | several | - | KLMA_10532 | -
symport: beta-alanine, H+ [e]=>[c] | H+ [extracellular] + beta-alanine [extracellular] → H+ [cytoplasm] + beta-alanine [cytoplasm] | several | - | KLMA_70214 | -
symport: beta-alanine, H+ [e]=>[c] | H+ [extracellular] + beta-alanine [extracellular] → H+ [cytoplasm] + beta-alanine [cytoplasm] | several | - | KLMA_40123 | -
symport: beta-alanine, H+ [e]=>[c] | H+ [extracellular] + beta-alanine [extracellular] → H+ [cytoplasm] + beta-alanine [cytoplasm] | several | - | KLMA_10106 | -
symport: beta-alanine, H+ [e]=>[c] | H+ [extracellular] + beta-alanine [extracellular] → H+ [cytoplasm] + beta-alanine [cytoplasm] | several | - | KLMA_60074 | -
symport: beta-alanine, H+ [e]=>[c] | H+ [extracellular] + beta-alanine [extracellular] → H+ [cytoplasm] + beta-alanine [cytoplasm] | several | - | KLMA_10394 | -
symport: beta-alanine, H+ [e]=>[c] | H+ [extracellular] + beta-alanine [extracellular] → H+ [cytoplasm] + beta-alanine [cytoplasm] | several | - | KLMA_10071 | -
symport: beta-alanine, H+ [e]=>[c] | H+ [extracellular] + beta-alanine [extracellular] → H+ [cytoplasm] + beta-alanine [cytoplasm] | several | - | KLMA_80054 | -
symport: beta-alanine, H+ [e]=>[c] | H+ [extracellular] + beta-alanine [extracellular] → H+ [cytoplasm] + beta-alanine [cytoplasm] | several | - | KLMA_10107 | -
symport: biotin H+ [e]=>[c] | H+ [extracellular] + biotin [extracellular] → H+ [cytoplasm] + biotin [cytoplasm] | several | - | KLMA_50278 | -
symport: choline, H+ [e]=>[c] | H+ [extracellular] + choline [extracellular] → H+ [cytoplasm] + choline [cytoplasm] | several | - | KLMA_50040 | -
symport: choline, H+ [e]=>[c] | H+ [extracellular] + choline [extracellular] → H+ [cytoplasm] + choline [cytoplasm] | several | - | KLMA_20833 | -
symport: choline, H+ [e]=>[c] | H+ [extracellular] + choline [extracellular] → H+ [cytoplasm] + choline [cytoplasm] | several | - | KLMA_50637 | -
symport: choline, H+ [e]=>[c] | H+ [extracellular] + choline [extracellular] → H+ [cytoplasm] + choline [cytoplasm] | several | - | KLMA_10106 | -
symport: choline, H+ [e]=>[c] | H+ [extracellular] + choline [extracellular] → H+ [cytoplasm] + choline [cytoplasm] | several | - | KLMA_60074 | -
symport: choline, H+ [e]=>[c] | H+ [extracellular] + choline [extracellular] → H+ [cytoplasm] + choline [cytoplasm] | several | - | KLMA_10394 | -
symport: choline, H+ [e]=>[c] | H+ [extracellular] + choline [extracellular] → H+ [cytoplasm] + choline [cytoplasm] | several | - | KLMA_10071 | -
symport: choline, H+ [e]=>[c] | H+ [extracellular] + choline [extracellular] → H+ [cytoplasm] + choline [cytoplasm] | several | - | KLMA_80054 | -
symport: choline, H+ [e]=>[c] | H+ [extracellular] + choline [extracellular] → H+ [cytoplasm] + choline [cytoplasm] | several | - | KLMA_30509 | -
symport: choline, H+ [e]=>[c] | H+ [extracellular] + choline [extracellular] → H+ [cytoplasm] + choline [cytoplasm] | several | - | KLMA_10107 | -
symport: choline, H+ [e]=>[c] | H+ [extracellular] + choline [extracellular] → H+ [cytoplasm] + choline [cytoplasm] | several | - | KLMA_30073 | -
symport: choline, H+ [e]=>[c] | H+ [extracellular] + choline [extracellular] → H+ [cytoplasm] + choline [cytoplasm] | several | - | KLMA_70214 | -
symport: choline, H+ [e]=>[c] | H+ [extracellular] + choline [extracellular] → H+ [cytoplasm] + choline [cytoplasm] | several | - | KLMA_30017 | -
symport: choline, H+ [e]=>[c] | H+ [extracellular] + choline [extracellular] → H+ [cytoplasm] + choline [cytoplasm] | several | - | KLMA_60221 | -
symport: choline, H+ [e]=>[c] | H+ [extracellular] + choline [extracellular] → H+ [cytoplasm] + choline [cytoplasm] | several | - | KLMA_50232 | -
symport: choline, H+ [e]=>[c] | H+ [extracellular] + choline [extracellular] → H+ [cytoplasm] + choline [cytoplasm] | several | - | KLMA_30352 | -
symport: choline, H+ [e]=>[c] | H+ [extracellular] + choline [extracellular] → H+ [cytoplasm] + choline [cytoplasm] | several | - | KLMA_50507 | -
symport: choline, H+ [e]=>[c] | H+ [extracellular] + choline [extracellular] → H+ [cytoplasm] + choline [cytoplasm] | several | - | KLMA_10532 | -
symport: choline, H+ [e]=>[c] | H+ [extracellular] + choline [extracellular] → H+ [cytoplasm] + choline [cytoplasm] | several | - | KLMA_10386 | -
symport: choline, H+ [e]=>[c] | H+ [extracellular] + choline [extracellular] → H+ [cytoplasm] + choline [cytoplasm] | several | - | KLMA_70384 | -
symport: choline, H+ [e]=>[c] | H+ [extracellular] + choline [extracellular] → H+ [cytoplasm] + choline [cytoplasm] | several | - | KLMA_80006 | -
symport: choline, H+ [e]=>[c] | H+ [extracellular] + choline [extracellular] → H+ [cytoplasm] + choline [cytoplasm] | several | - | KLMA_80007 | -
symport: choline, H+ [e]=>[c] | H+ [extracellular] + choline [extracellular] → H+ [cytoplasm] + choline [cytoplasm] | several | - | KLMA_10102 | -
symport: choline, H+ [e]=>[c] | H+ [extracellular] + choline [extracellular] → H+ [cytoplasm] + choline [cytoplasm] | several | - | KLMA_70424 | -
symport: choline, H+ [e]=>[c] | H+ [extracellular] + choline [extracellular] → H+ [cytoplasm] + choline [cytoplasm] | several | - | KLMA_80233 | -
symport: choline, H+ [e]=>[c] | H+ [extracellular] + choline [extracellular] → H+ [cytoplasm] + choline [cytoplasm] | several | - | KLMA_70152 | -
symport: choline, H+ [e]=>[c] | H+ [extracellular] + choline [extracellular] → H+ [cytoplasm] + choline [cytoplasm] | several | - | KLMA_80122 | -
symport: choline, H+ [e]=>[c] | H+ [extracellular] + choline [extracellular] → H+ [cytoplasm] + choline [cytoplasm] | several | - | KLMA_40123 | -
symport: choline, H+ [e]=>[c] | H+ [extracellular] + choline [extracellular] → H+ [cytoplasm] + choline [cytoplasm] | several | - | KLMA_10005 | -
symport: cytosine, H+ [e]=>[c] | H+ [extracellular] + cytosine [extracellular] → H+ [cytoplasm] + cytosine [cytoplasm] | several | - | KLMA_10836 | -
symport: cytosine, H+ [e]=>[c] | H+ [extracellular] + cytosine [extracellular] → H+ [cytoplasm] + cytosine [cytoplasm] | several | - | KLMA_70007 | -
symport: cytosine, H+ [e]=>[c] | H+ [extracellular] + cytosine [extracellular] → H+ [cytoplasm] + cytosine [cytoplasm] | several | - | KLMA_70186 | -
symport: cytosine, H+ [e]=>[c] | H+ [extracellular] + cytosine [extracellular] → H+ [cytoplasm] + cytosine [cytoplasm] | several | - | KLMA_70462 | -
symport: cytosine, H+ [e]=>[c] | H+ [extracellular] + cytosine [extracellular] → H+ [cytoplasm] + cytosine [cytoplasm] | several | - | KLMA_80427 | -
symport: cytosine, H+ [e]=>[c] | H+ [extracellular] + cytosine [extracellular] → H+ [cytoplasm] + cytosine [cytoplasm] | several | - | KLMA_20490 | -
symport: D-alanine, H+ [e]=>[c] | H+ [extracellular] + D-alanine [extracellular] → H+ [cytoplasm] + D-alanine [cytoplasm] | several | - | KLMA_50040 | -
symport: D-alanine, H+ [e]=>[c] | H+ [extracellular] + D-alanine [extracellular] → H+ [cytoplasm] + D-alanine [cytoplasm] | several | - | KLMA_20833 | -
symport: D-alanine, H+ [e]=>[c] | H+ [extracellular] + D-alanine [extracellular] → H+ [cytoplasm] + D-alanine [cytoplasm] | several | - | KLMA_50637 | -
symport: D-alanine, H+ [e]=>[c] | H+ [extracellular] + D-alanine [extracellular] → H+ [cytoplasm] + D-alanine [cytoplasm] | several | - | KLMA_10106 | -
symport: D-alanine, H+ [e]=>[c] | H+ [extracellular] + D-alanine [extracellular] → H+ [cytoplasm] + D-alanine [cytoplasm] | several | - | KLMA_60074 | -
symport: D-alanine, H+ [e]=>[c] | H+ [extracellular] + D-alanine [extracellular] → H+ [cytoplasm] + D-alanine [cytoplasm] | several | - | KLMA_10394 | -
symport: D-alanine, H+ [e]=>[c] | H+ [extracellular] + D-alanine [extracellular] → H+ [cytoplasm] + D-alanine [cytoplasm] | several | - | KLMA_10071 | -
symport: D-alanine, H+ [e]=>[c] | H+ [extracellular] + D-alanine [extracellular] → H+ [cytoplasm] + D-alanine [cytoplasm] | several | - | KLMA_80054 | -
symport: D-alanine, H+ [e]=>[c] | H+ [extracellular] + D-alanine [extracellular] → H+ [cytoplasm] + D-alanine [cytoplasm] | several | - | KLMA_30509 | -
symport: D-alanine, H+ [e]=>[c] | H+ [extracellular] + D-alanine [extracellular] → H+ [cytoplasm] + D-alanine [cytoplasm] | several | - | KLMA_10107 | -
symport: D-alanine, H+ [e]=>[c] | H+ [extracellular] + D-alanine [extracellular] → H+ [cytoplasm] + D-alanine [cytoplasm] | several | - | KLMA_30073 | -
symport: D-alanine, H+ [e]=>[c] | H+ [extracellular] + D-alanine [extracellular] → H+ [cytoplasm] + D-alanine [cytoplasm] | several | - | KLMA_70214 | -
symport: D-alanine, H+ [e]=>[c] | H+ [extracellular] + D-alanine [extracellular] → H+ [cytoplasm] + D-alanine [cytoplasm] | several | - | KLMA_30017 | -
symport: D-alanine, H+ [e]=>[c] | H+ [extracellular] + D-alanine [extracellular] → H+ [cytoplasm] + D-alanine [cytoplasm] | several | - | KLMA_60221 | -
symport: D-alanine, H+ [e]=>[c] | H+ [extracellular] + D-alanine [extracellular] → H+ [cytoplasm] + D-alanine [cytoplasm] | several | - | KLMA_50232 | -
symport: D-alanine, H+ [e]=>[c] | H+ [extracellular] + D-alanine [extracellular] → H+ [cytoplasm] + D-alanine [cytoplasm] | several | - | KLMA_30352 | -
symport: D-alanine, H+ [e]=>[c] | H+ [extracellular] + D-alanine [extracellular] → H+ [cytoplasm] + D-alanine [cytoplasm] | several | - | KLMA_50507 | -
symport: D-alanine, H+ [e]=>[c] | H+ [extracellular] + D-alanine [extracellular] → H+ [cytoplasm] + D-alanine [cytoplasm] | several | - | KLMA_10532 | -
symport: D-alanine, H+ [e]=>[c] | H+ [extracellular] + D-alanine [extracellular] → H+ [cytoplasm] + D-alanine [cytoplasm] | several | - | KLMA_10386 | -
symport: D-alanine, H+ [e]=>[c] | H+ [extracellular] + D-alanine [extracellular] → H+ [cytoplasm] + D-alanine [cytoplasm] | several | - | KLMA_70384 | -
symport: D-alanine, H+ [e]=>[c] | H+ [extracellular] + D-alanine [extracellular] → H+ [cytoplasm] + D-alanine [cytoplasm] | several | - | KLMA_80006 | -
symport: D-alanine, H+ [e]=>[c] | H+ [extracellular] + D-alanine [extracellular] → H+ [cytoplasm] + D-alanine [cytoplasm] | several | - | KLMA_80007 | -
symport: D-alanine, H+ [e]=>[c] | H+ [extracellular] + D-alanine [extracellular] → H+ [cytoplasm] + D-alanine [cytoplasm] | several | - | KLMA_10102 | -
symport: D-alanine, H+ [e]=>[c] | H+ [extracellular] + D-alanine [extracellular] → H+ [cytoplasm] + D-alanine [cytoplasm] | several | - | KLMA_70424 | -
symport: D-alanine, H+ [e]=>[c] | H+ [extracellular] + D-alanine [extracellular] → H+ [cytoplasm] + D-alanine [cytoplasm] | several | - | KLMA_80233 | -
symport: D-alanine, H+ [e]=>[c] | H+ [extracellular] + D-alanine [extracellular] → H+ [cytoplasm] + D-alanine [cytoplasm] | several | - | KLMA_70152 | -
symport: D-alanine, H+ [e]=>[c] | H+ [extracellular] + D-alanine [extracellular] → H+ [cytoplasm] + D-alanine [cytoplasm] | several | - | KLMA_80122 | -
symport: D-alanine, H+ [e]=>[c] | H+ [extracellular] + D-alanine [extracellular] → H+ [cytoplasm] + D-alanine [cytoplasm] | several | - | KLMA_40123 | -
symport: D-alanine, H+ [e]=>[c] | H+ [extracellular] + D-alanine [extracellular] → H+ [cytoplasm] + D-alanine [cytoplasm] | several | - | KLMA_10005 | -
symport: DL-glutamate, H+ [e]=>[c] | H+ [extracellular] + DL-glutamate [extracellular] → H+ [cytoplasm] + DL-glutamate [cytoplasm] | several | - | KLMA_50040 | -
symport: DL-glutamate, H+ [e]=>[c] | H+ [extracellular] + DL-glutamate [extracellular] → H+ [cytoplasm] + DL-glutamate [cytoplasm] | several | - | KLMA_10071 | -
symport: DL-glutamate, H+ [e]=>[c] | H+ [extracellular] + DL-glutamate [extracellular] → H+ [cytoplasm] + DL-glutamate [cytoplasm] | several | - | KLMA_80054 | -
symport: DL-glutamate, H+ [e]=>[c] | H+ [extracellular] + DL-glutamate [extracellular] → H+ [cytoplasm] + DL-glutamate [cytoplasm] | several | - | KLMA_30509 | -
symport: DL-glutamate, H+ [e]=>[c] | H+ [extracellular] + DL-glutamate [extracellular] → H+ [cytoplasm] + DL-glutamate [cytoplasm] | several | - | KLMA_10107 | -
symport: DL-glutamate, H+ [e]=>[c] | H+ [extracellular] + DL-glutamate [extracellular] → H+ [cytoplasm] + DL-glutamate [cytoplasm] | several | - | KLMA_30017 | -
symport: DL-glutamate, H+ [e]=>[c] | H+ [extracellular] + DL-glutamate [extracellular] → H+ [cytoplasm] + DL-glutamate [cytoplasm] | several | - | KLMA_60221 | -
symport: DL-glutamate, H+ [e]=>[c] | H+ [extracellular] + DL-glutamate [extracellular] → H+ [cytoplasm] + DL-glutamate [cytoplasm] | several | - | KLMA_50232 | -
symport: DL-glutamate, H+ [e]=>[c] | H+ [extracellular] + DL-glutamate [extracellular] → H+ [cytoplasm] + DL-glutamate [cytoplasm] | several | - | KLMA_30352 | -
symport: DL-glutamate, H+ [e]=>[c] | H+ [extracellular] + DL-glutamate [extracellular] → H+ [cytoplasm] + DL-glutamate [cytoplasm] | several | - | KLMA_50507 | -
symport: DL-glutamate, H+ [e]=>[c] | H+ [extracellular] + DL-glutamate [extracellular] → H+ [cytoplasm] + DL-glutamate [cytoplasm] | several | - | KLMA_10532 | -
symport: DL-glutamate, H+ [e]=>[c] | H+ [extracellular] + DL-glutamate [extracellular] → H+ [cytoplasm] + DL-glutamate [cytoplasm] | several | - | KLMA_70214 | -
symport: DL-glutamate, H+ [e]=>[c] | H+ [extracellular] + DL-glutamate [extracellular] → H+ [cytoplasm] + DL-glutamate [cytoplasm] | several | - | KLMA_10386 | -
symport: DL-glutamate, H+ [e]=>[c] | H+ [extracellular] + DL-glutamate [extracellular] → H+ [cytoplasm] + DL-glutamate [cytoplasm] | several | - | KLMA_70384 | -
symport: DL-glutamate, H+ [e]=>[c] | H+ [extracellular] + DL-glutamate [extracellular] → H+ [cytoplasm] + DL-glutamate [cytoplasm] | several | - | KLMA_80006 | -
symport: DL-glutamate, H+ [e]=>[c] | H+ [extracellular] + DL-glutamate [extracellular] → H+ [cytoplasm] + DL-glutamate [cytoplasm] | several | - | KLMA_80007 | -
symport: DL-glutamate, H+ [e]=>[c] | H+ [extracellular] + DL-glutamate [extracellular] → H+ [cytoplasm] + DL-glutamate [cytoplasm] | several | - | KLMA_40123 | -
symport: DL-glutamate, H+ [e]=>[c] | H+ [extracellular] + DL-glutamate [extracellular] → H+ [cytoplasm] + DL-glutamate [cytoplasm] | several | - | KLMA_10005 | -
symport: DL-glutamate, H+ [e]=>[c] | H+ [extracellular] + DL-glutamate [extracellular] → H+ [cytoplasm] + DL-glutamate [cytoplasm] | several | - | KLMA_20833 | -
symport: DL-glutamate, H+ [e]=>[c] | H+ [extracellular] + DL-glutamate [extracellular] → H+ [cytoplasm] + DL-glutamate [cytoplasm] | several | - | KLMA_50637 | -
symport: DL-glutamate, H+ [e]=>[c] | H+ [extracellular] + DL-glutamate [extracellular] → H+ [cytoplasm] + DL-glutamate [cytoplasm] | several | - | KLMA_10106 | -
symport: DL-glutamate, H+ [e]=>[c] | H+ [extracellular] + DL-glutamate [extracellular] → H+ [cytoplasm] + DL-glutamate [cytoplasm] | several | - | KLMA_60074 | -
symport: DL-glutamate, H+ [e]=>[c] | H+ [extracellular] + DL-glutamate [extracellular] → H+ [cytoplasm] + DL-glutamate [cytoplasm] | several | - | KLMA_10394 | -
symport: gamma-aminobutyrate, H+ [e]=>[c] | H+ [extracellular] + gamma-aminobutyrate [extracellular] → H+ [cytoplasm] + gamma-aminobutyrate [cytoplasm] | several | - | KLMA_30017 | -
symport: gamma-aminobutyrate, H+ [e]=>[c] | H+ [extracellular] + gamma-aminobutyrate [extracellular] → H+ [cytoplasm] + gamma-aminobutyrate [cytoplasm] | several | - | KLMA_70384 | -
symport: guanine, H+ [e]=>[c] | H+ [extracellular] + guanine [extracellular] → H+ [cytoplasm] + guanine [cytoplasm] | several | - | KLMA_10836 | -
symport: guanine, H+ [e]=>[c] | H+ [extracellular] + guanine [extracellular] → H+ [cytoplasm] + guanine [cytoplasm] | several | - | KLMA_70007 | -
symport: guanine, H+ [e]=>[c] | H+ [extracellular] + guanine [extracellular] → H+ [cytoplasm] + guanine [cytoplasm] | several | - | KLMA_70186 | -
symport: guanine, H+ [e]=>[c] | H+ [extracellular] + guanine [extracellular] → H+ [cytoplasm] + guanine [cytoplasm] | several | - | KLMA_70462 | -
symport: guanine, H+ [e]=>[c] | H+ [extracellular] + guanine [extracellular] → H+ [cytoplasm] + guanine [cytoplasm] | several | - | KLMA_80427 | -
symport: guanine, H+ [e]=>[c] | H+ [extracellular] + guanine [extracellular] → H+ [cytoplasm] + guanine [cytoplasm] | several | - | KLMA_20490 | -
symport: H+, ammonium [e]<=>[c] | H+ [extracellular] + ammonium [extracellular] → H+ [cytoplasm] + ammonium [cytoplasm] | several | - | KLMA_20766 | -
symport: H+, ammonium [e]<=>[c] | H+ [cytoplasm] + ammonium [cytoplasm] → H+ [extracellular] + ammonium [extracellular] | several | - | KLMA_20766 | -
symport: H+, ammonium [e]<=>[c] | H+ [extracellular] + ammonium [extracellular] → H+ [cytoplasm] + ammonium [cytoplasm] | several | - | KLMA_70289 | -
symport: H+, ammonium [e]<=>[c] | H+ [cytoplasm] + ammonium [cytoplasm] → H+ [extracellular] + ammonium [extracellular] | several | - | KLMA_70289 | -
symport: H+, L-selenocysteine [e]=>[c] | H+ [extracellular] + L-selenocysteine [extracellular] → H+ [cytoplasm] + L-selenocysteine [cytoplasm] | several | - | KLMA_50040 | -
symport: H+, L-selenocysteine [e]=>[c] | H+ [extracellular] + L-selenocysteine [extracellular] → H+ [cytoplasm] + L-selenocysteine [cytoplasm] | several | - | KLMA_20833 | -
symport: H+, L-selenocysteine [e]=>[c] | H+ [extracellular] + L-selenocysteine [extracellular] → H+ [cytoplasm] + L-selenocysteine [cytoplasm] | several | - | KLMA_50637 | -
symport: H+, L-selenocysteine [e]=>[c] | H+ [extracellular] + L-selenocysteine [extracellular] → H+ [cytoplasm] + L-selenocysteine [cytoplasm] | several | - | KLMA_10106 | -
symport: H+, L-selenocysteine [e]=>[c] | H+ [extracellular] + L-selenocysteine [extracellular] → H+ [cytoplasm] + L-selenocysteine [cytoplasm] | several | - | KLMA_60074 | -
symport: H+, L-selenocysteine [e]=>[c] | H+ [extracellular] + L-selenocysteine [extracellular] → H+ [cytoplasm] + L-selenocysteine [cytoplasm] | several | - | KLMA_10394 | -
symport: H+, L-selenocysteine [e]=>[c] | H+ [extracellular] + L-selenocysteine [extracellular] → H+ [cytoplasm] + L-selenocysteine [cytoplasm] | several | - | KLMA_10071 | -
symport: H+, L-selenocysteine [e]=>[c] | H+ [extracellular] + L-selenocysteine [extracellular] → H+ [cytoplasm] + L-selenocysteine [cytoplasm] | several | - | KLMA_80054 | -
symport: H+, L-selenocysteine [e]=>[c] | H+ [extracellular] + L-selenocysteine [extracellular] → H+ [cytoplasm] + L-selenocysteine [cytoplasm] | several | - | KLMA_30509 | -
symport: H+, L-selenocysteine [e]=>[c] | H+ [extracellular] + L-selenocysteine [extracellular] → H+ [cytoplasm] + L-selenocysteine [cytoplasm] | several | - | KLMA_10107 | -
symport: H+, L-selenocysteine [e]=>[c] | H+ [extracellular] + L-selenocysteine [extracellular] → H+ [cytoplasm] + L-selenocysteine [cytoplasm] | several | - | KLMA_30073 | -
symport: H+, L-selenocysteine [e]=>[c] | H+ [extracellular] + L-selenocysteine [extracellular] → H+ [cytoplasm] + L-selenocysteine [cytoplasm] | several | - | KLMA_70214 | -
symport: H+, L-selenocysteine [e]=>[c] | H+ [extracellular] + L-selenocysteine [extracellular] → H+ [cytoplasm] + L-selenocysteine [cytoplasm] | several | - | KLMA_30017 | -
symport: H+, L-selenocysteine [e]=>[c] | H+ [extracellular] + L-selenocysteine [extracellular] → H+ [cytoplasm] + L-selenocysteine [cytoplasm] | several | - | KLMA_60221 | -
symport: H+, L-selenocysteine [e]=>[c] | H+ [extracellular] + L-selenocysteine [extracellular] → H+ [cytoplasm] + L-selenocysteine [cytoplasm] | several | - | KLMA_50232 | -
symport: H+, L-selenocysteine [e]=>[c] | H+ [extracellular] + L-selenocysteine [extracellular] → H+ [cytoplasm] + L-selenocysteine [cytoplasm] | several | - | KLMA_30352 | -
symport: H+, L-selenocysteine [e]=>[c] | H+ [extracellular] + L-selenocysteine [extracellular] → H+ [cytoplasm] + L-selenocysteine [cytoplasm] | several | - | KLMA_50507 | -
symport: H+, L-selenocysteine [e]=>[c] | H+ [extracellular] + L-selenocysteine [extracellular] → H+ [cytoplasm] + L-selenocysteine [cytoplasm] | several | - | KLMA_10532 | -
symport: H+, L-selenocysteine [e]=>[c] | H+ [extracellular] + L-selenocysteine [extracellular] → H+ [cytoplasm] + L-selenocysteine [cytoplasm] | several | - | KLMA_10386 | -
symport: H+, L-selenocysteine [e]=>[c] | H+ [extracellular] + L-selenocysteine [extracellular] → H+ [cytoplasm] + L-selenocysteine [cytoplasm] | several | - | KLMA_70384 | -
symport: H+, L-selenocysteine [e]=>[c] | H+ [extracellular] + L-selenocysteine [extracellular] → H+ [cytoplasm] + L-selenocysteine [cytoplasm] | several | - | KLMA_80006 | -
symport: H+, L-selenocysteine [e]=>[c] | H+ [extracellular] + L-selenocysteine [extracellular] → H+ [cytoplasm] + L-selenocysteine [cytoplasm] | several | - | KLMA_80007 | -
symport: H+, L-selenocysteine [e]=>[c] | H+ [extracellular] + L-selenocysteine [extracellular] → H+ [cytoplasm] + L-selenocysteine [cytoplasm] | several | - | KLMA_10102 | -
symport: H+, L-selenocysteine [e]=>[c] | H+ [extracellular] + L-selenocysteine [extracellular] → H+ [cytoplasm] + L-selenocysteine [cytoplasm] | several | - | KLMA_70424 | -
symport: H+, L-selenocysteine [e]=>[c] | H+ [extracellular] + L-selenocysteine [extracellular] → H+ [cytoplasm] + L-selenocysteine [cytoplasm] | several | - | KLMA_80233 | -